KBase model GCF_002222635.1: Fatty acid elongation
Organism: Pseudosulfitobacter pseudonitzschiae
18 reactions and 42 genes.
The model file names no subsystems; reactions are grouped by the subsystem or pathway that their identifiers have in BiGG, VMH, KEGG or MetaCyc, so a group may be only a fragment of its pathway.

- NAD + (S)-3-Hydroxyhexadecanoyl-CoA ⇌ NADH + H+ + 3-Oxopalmitoyl-CoA in the cytosol. (S)-3-Hydroxyhexadecanoyl-CoA:NAD+ oxidoreductase (EC 1.1.1.211, 1.1.1.35), encoded by SULPSESMR1_RS00040 and SULPSESMR1_RS10165 and SULPSESMR1_RS11575 and SULPSESMR1_RS04415 and SULPSESMR1_RS13550 and SULPSESMR1_RS01495 and SULPSESMR1_RS01270 and SULPSESMR1_RS09485.
- Acetyl-CoA + Myristoyl-CoA ⇌ CoA + 3-Oxopalmitoyl-CoA in the cytosol. myristoyl-CoA:acetylCoA C-myristoyltransferase (EC 2.3.1.155, 2.3.1.16), encoded by SULPSESMR1_RS22880 and SULPSESMR1_RS11565 and SULPSESMR1_RS14560 and SULPSESMR1_RS07485 and SULPSESMR1_RS22750 and SULPSESMR1_RS15995 and SULPSESMR1_RS17850.
- Acetyl-CoA + Hexanoyl-CoA ⇌ CoA + 3-Oxooctanoyl-CoA in the cytosol. Hexanoyl-CoA:acetyl-CoA C-acyltransferase (EC 2.3.1.16), encoded by SULPSESMR1_RS22880 and SULPSESMR1_RS11565 and SULPSESMR1_RS14560 and SULPSESMR1_RS07485 and SULPSESMR1_RS22750 and SULPSESMR1_RS15995 and SULPSESMR1_RS17850.
- NAD + (S)-Hydroxyoctanoyl-CoA ⇌ NADH + H+ + 3-Oxooctanoyl-CoA in the cytosol. (S)-Hydroxyoctanoyl-CoA:NAD+ oxidoreductase (EC 1.1.1.211, 1.1.1.35), encoded by SULPSESMR1_RS00040 and SULPSESMR1_RS10165 and SULPSESMR1_RS11575 and SULPSESMR1_RS04415 and SULPSESMR1_RS13550 and SULPSESMR1_RS01495 and SULPSESMR1_RS01270 and SULPSESMR1_RS09485.
- (S)-Hydroxydecanoyl-CoA ⇌ H2O + (2E)-Decenoyl-CoA in the cytosol. (S)-Hydroxydecanoyl-CoA hydro-lyase (EC 4.2.1.17, 4.2.1.74), encoded by SULPSESMR1_RS08250 and SULPSESMR1_RS00040 and SULPSESMR1_RS24690 and SULPSESMR1_RS22865 and SULPSESMR1_RS01470 and SULPSESMR1_RS22780 and SULPSESMR1_RS22540 and SULPSESMR1_RS20995 and SULPSESMR1_RS05835 and SULPSESMR1_RS04640 and SULPSESMR1_RS01270 and SULPSESMR1_RS16620 and SULPSESMR1_RS22605 and SULPSESMR1_RS04605 and SULPSESMR1_RS15975 and SULPSESMR1_RS02445 and SULPSESMR1_RS07575 and SULPSESMR1_RS08855 and SULPSESMR1_RS07535 and SULPSESMR1_RS22715 and SULPSESMR1_RS18820 and SULPSESMR1_RS22775 and SULPSESMR1_RS16385 and SULPSESMR1_RS17895 and SULPSESMR1_RS01290 and SULPSESMR1_RS13550 and SULPSESMR1_RS02480.
- (S)-3-Hydroxydodecanoyl-CoA ⇌ H2O + (2E)-Dodecenoyl-CoA in the cytosol. (S)-3-Hydroxydodecanoyl-CoA hydro-lyase (EC 4.2.1.17, 4.2.1.74), encoded by SULPSESMR1_RS08250 and SULPSESMR1_RS00040 and SULPSESMR1_RS24690 and SULPSESMR1_RS22865 and SULPSESMR1_RS22780 and SULPSESMR1_RS01470 and SULPSESMR1_RS22540 and SULPSESMR1_RS20995 and SULPSESMR1_RS05835 and SULPSESMR1_RS04640 and SULPSESMR1_RS01270 and SULPSESMR1_RS22605 and SULPSESMR1_RS04605 and SULPSESMR1_RS16620 and SULPSESMR1_RS15975 and SULPSESMR1_RS07575 and SULPSESMR1_RS02445 and SULPSESMR1_RS08855 and SULPSESMR1_RS07535 and SULPSESMR1_RS22715 and SULPSESMR1_RS18820 and SULPSESMR1_RS22775 and SULPSESMR1_RS16385 and SULPSESMR1_RS17895 and SULPSESMR1_RS01290 and SULPSESMR1_RS13550 and SULPSESMR1_RS02480.
- NAD + (S)-3-Hydroxytetradecanoyl-CoA ⇌ NADH + H+ + 3-Oxotetradecanoyl-CoA in the cytosol. (S)-3-Hydroxytetradecanoyl-CoA:NAD+ oxidoreductase (EC 1.1.1.211, 1.1.1.35), encoded by SULPSESMR1_RS00040 and SULPSESMR1_RS10165 and SULPSESMR1_RS11575 and SULPSESMR1_RS04415 and SULPSESMR1_RS13550 and SULPSESMR1_RS01495 and SULPSESMR1_RS01270 and SULPSESMR1_RS09485.
- Acetyl-CoA + Lauroyl-CoA ⇌ CoA + 3-Oxotetradecanoyl-CoA in the cytosol. Lauroyl-CoA:acetyl-CoA C-acyltransferase (EC 2.3.1.16), encoded by SULPSESMR1_RS22880 and SULPSESMR1_RS11565 and SULPSESMR1_RS14560 and SULPSESMR1_RS07485 and SULPSESMR1_RS22750 and SULPSESMR1_RS15995 and SULPSESMR1_RS17850.
- (S)-3-Hydroxyhexadecanoyl-CoA ⇌ H2O + (2E)-Hexadecenoyl-CoA in the cytosol. (S)-3-Hydroxyhexadecanoyl-CoA hydro-lyase (EC 4.2.1.17, 4.2.1.74), encoded by SULPSESMR1_RS08250 and SULPSESMR1_RS00040 and SULPSESMR1_RS24690 and SULPSESMR1_RS22865 and SULPSESMR1_RS22780 and SULPSESMR1_RS01470 and SULPSESMR1_RS22540 and SULPSESMR1_RS20995 and SULPSESMR1_RS05835 and SULPSESMR1_RS04640 and SULPSESMR1_RS01270 and SULPSESMR1_RS16620 and SULPSESMR1_RS04605 and SULPSESMR1_RS22605 and SULPSESMR1_RS15975 and SULPSESMR1_RS07575 and SULPSESMR1_RS02445 and SULPSESMR1_RS08855 and SULPSESMR1_RS07535 and SULPSESMR1_RS22715 and SULPSESMR1_RS18820 and SULPSESMR1_RS22775 and SULPSESMR1_RS16385 and SULPSESMR1_RS17895 and SULPSESMR1_RS01290 and SULPSESMR1_RS13550 and SULPSESMR1_RS02480.
- NAD + (S)-Hydroxydecanoyl-CoA ⇌ NADH + H+ + 3-Oxodecanoyl-CoA in the cytosol. (S)-Hydroxydecanoyl-CoA:NAD+ oxidoreductase (EC 1.1.1.211, 1.1.1.35), encoded by SULPSESMR1_RS00040 and SULPSESMR1_RS10165 and SULPSESMR1_RS11575 and SULPSESMR1_RS04415 and SULPSESMR1_RS13550 and SULPSESMR1_RS01495 and SULPSESMR1_RS01270 and SULPSESMR1_RS09485.
- Acetyl-CoA + Octanoyl-CoA ⇌ CoA + 3-Oxodecanoyl-CoA in the cytosol. Octanoyl-CoA:acetyl-CoA C-acyltransferase (EC 2.3.1.16), encoded by SULPSESMR1_RS22880 and SULPSESMR1_RS11565 and SULPSESMR1_RS14560 and SULPSESMR1_RS22750 and SULPSESMR1_RS07485 and SULPSESMR1_RS15995 and SULPSESMR1_RS17850.
- (S)-Hydroxyoctanoyl-CoA ⇌ H2O + (2E)-Octenoyl-CoA in the cytosol. (S)-Hydroxyoctanoyl-CoA hydro-lyase (EC 4.2.1.17, 4.2.1.74), encoded by SULPSESMR1_RS08250 and SULPSESMR1_RS00040 and SULPSESMR1_RS24690 and SULPSESMR1_RS22865 and SULPSESMR1_RS22780 and SULPSESMR1_RS01470 and SULPSESMR1_RS22540 and SULPSESMR1_RS20995 and SULPSESMR1_RS05835 and SULPSESMR1_RS04640 and SULPSESMR1_RS01270 and SULPSESMR1_RS16620 and SULPSESMR1_RS04605 and SULPSESMR1_RS22605 and SULPSESMR1_RS15975 and SULPSESMR1_RS07575 and SULPSESMR1_RS02445 and SULPSESMR1_RS08855 and SULPSESMR1_RS07535 and SULPSESMR1_RS22715 and SULPSESMR1_RS18820 and SULPSESMR1_RS22775 and SULPSESMR1_RS16385 and SULPSESMR1_RS17895 and SULPSESMR1_RS01290 and SULPSESMR1_RS13550 and SULPSESMR1_RS02480.
- Acetyl-CoA + Decanoyl-CoA ⇌ CoA + 3-Oxododecanoyl-CoA in the cytosol. Decanoyl-CoA:acetyl-CoA C-acyltransferase (EC 2.3.1.16), encoded by SULPSESMR1_RS22880 and SULPSESMR1_RS11565 and SULPSESMR1_RS14560 and SULPSESMR1_RS07485 and SULPSESMR1_RS22750 and SULPSESMR1_RS15995 and SULPSESMR1_RS17850.
- NAD + (S)-3-Hydroxydodecanoyl-CoA ⇌ NADH + H+ + 3-Oxododecanoyl-CoA in the cytosol. (S)-3-Hydroxydodecanoyl-CoA:NAD+ oxidoreductase (EC 1.1.1.211, 1.1.1.35), encoded by SULPSESMR1_RS00040 and SULPSESMR1_RS10165 and SULPSESMR1_RS11575 and SULPSESMR1_RS04415 and SULPSESMR1_RS13550 and SULPSESMR1_RS01495 and SULPSESMR1_RS01270 and SULPSESMR1_RS09485.
- NAD + (S)-Hydroxyhexanoyl-CoA ⇌ NADH + H+ + 3-Oxohexanoyl-CoA in the cytosol. (S)-Hydroxyhexanoyl-CoA:NAD+ oxidoreductase (EC 1.1.1.211, 1.1.1.35), encoded by SULPSESMR1_RS00040 and SULPSESMR1_RS10165 and SULPSESMR1_RS11575 and SULPSESMR1_RS04415 and SULPSESMR1_RS13550 and SULPSESMR1_RS01495 and SULPSESMR1_RS01270 and SULPSESMR1_RS09485.
- Acetyl-CoA + Butyryl-CoA ⇌ CoA + 3-Oxohexanoyl-CoA in the cytosol. butanoyl-CoA:acetyl-CoA C-butanoyltransferase (EC 2.3.1.16, 2.3.1.9), encoded by (SULPSESMR1_RS22880 and SULPSESMR1_RS11565 and SULPSESMR1_RS14560 and SULPSESMR1_RS07485 and SULPSESMR1_RS22750 and SULPSESMR1_RS15995 and SULPSESMR1_RS17850) or (SULPSESMR1_RS22555 and SULPSESMR1_RS22880 and SULPSESMR1_RS11565 and SULPSESMR1_RS00035 and SULPSESMR1_RS14560 and SULPSESMR1_RS07485 and SULPSESMR1_RS15190 and SULPSESMR1_RS15995 and SULPSESMR1_RS17850).
- (S)-3-Hydroxytetradecanoyl-CoA ⇌ H2O + (2E)-Tetradecenoyl-CoA in the cytosol. (S)-3-Hydroxytetradecanoyl-CoA hydro-lyase (EC 4.2.1.17, 4.2.1.74), encoded by SULPSESMR1_RS08250 and SULPSESMR1_RS00040 and SULPSESMR1_RS24690 and SULPSESMR1_RS22865 and SULPSESMR1_RS01470 and SULPSESMR1_RS22780 and SULPSESMR1_RS22540 and SULPSESMR1_RS20995 and SULPSESMR1_RS05835 and SULPSESMR1_RS04640 and SULPSESMR1_RS01270 and SULPSESMR1_RS16620 and SULPSESMR1_RS22605 and SULPSESMR1_RS04605 and SULPSESMR1_RS15975 and SULPSESMR1_RS02445 and SULPSESMR1_RS07575 and SULPSESMR1_RS07535 and SULPSESMR1_RS08855 and SULPSESMR1_RS22715 and SULPSESMR1_RS18820 and SULPSESMR1_RS22775 and SULPSESMR1_RS16385 and SULPSESMR1_RS17895 and SULPSESMR1_RS01290 and SULPSESMR1_RS13550 and SULPSESMR1_RS02480.
- (S)-Hydroxyhexanoyl-CoA → H2O + (2E)-Hexenoyl-CoA in the cytosol. (S)-Hydroxyhexanoyl-CoA hydro-lyase (EC 4.2.1.-, 4.2.1.17, 4.2.1.74), no gene assigned.

Genes: SULPSESMR1_RS00040, SULPSESMR1_RS10165, SULPSESMR1_RS11575, SULPSESMR1_RS04415, SULPSESMR1_RS13550, SULPSESMR1_RS01495, SULPSESMR1_RS01270, SULPSESMR1_RS09485, SULPSESMR1_RS22880, SULPSESMR1_RS11565, SULPSESMR1_RS14560, SULPSESMR1_RS07485, SULPSESMR1_RS22750, SULPSESMR1_RS15995, SULPSESMR1_RS17850, SULPSESMR1_RS08250, SULPSESMR1_RS24690, SULPSESMR1_RS22865, SULPSESMR1_RS01470, SULPSESMR1_RS22780, SULPSESMR1_RS22540, SULPSESMR1_RS20995, SULPSESMR1_RS05835, SULPSESMR1_RS04640, SULPSESMR1_RS16620, SULPSESMR1_RS22605, SULPSESMR1_RS04605, SULPSESMR1_RS15975, SULPSESMR1_RS02445, SULPSESMR1_RS07575, SULPSESMR1_RS08855, SULPSESMR1_RS07535, SULPSESMR1_RS22715, SULPSESMR1_RS18820, SULPSESMR1_RS22775, SULPSESMR1_RS16385, SULPSESMR1_RS17895, SULPSESMR1_RS01290, SULPSESMR1_RS02480, SULPSESMR1_RS22555, SULPSESMR1_RS00035, SULPSESMR1_RS15190